Cardiolipin Biosynthesis CL(14:1(9Z)/18:1(11Z)/18:1(11Z)/22:1(13Z)) (SMP0097507, PW098530)

Organism: Drosophila melanogaster
Category: Metabolite Pathway / Metabolic

Summary
Cardiolipin (CL) is an important component of the inner mitochondrial membrane where it constitutes about 20% of the total lipid composition. It is essential for the optimal function of numerous enzymes that are involved in mitochondrial energy metabolism (Wikipedia). Cardiolipin biosynthesis occurs mainly in the mitochondria, but there also exists an alternative synthesis route for CDP-diacylglycerol that takes place in the endoplasmic reticulum. This second route may supplement this pathway. All membrane-localized enzymes are coloured dark green in the image. First, dihydroxyacetone phosphate (or glycerone phosphate) from glycolysis is used by the cytosolic enzyme glycerol-3-phosphate dehydrogenase [NAD(+)] to synthesize sn-glycerol 3-phosphate. Second, the mitochondrial outer membrane enzyme glycerol-3-phosphate acyltransferase esterifies an acyl-group to the sn-1 position of sn-glycerol 3-phosphate to form 1-acyl-sn-glycerol 3-phosphate (lysophosphatidic acid or LPA). Third, the enzyme 1-acyl-sn-glycerol-3-phosphate acyltransferase converts LPA into phosphatidic acid (PA or 1,2-diacyl-sn-glycerol 3-phosphate) by esterifying an acyl-group to the sn-2 position of the glycerol backbone. PA is then transferred to the inner mitochondrial membrane to continue cardiolipin synthesis. Fourth, magnesium-dependent phosphatidate cytidylyltransferase catalyzes the conversion of PA into CDP-diacylglycerol. Fifth, CDP-diacylglycerol--glycerol-3-phosphate 3-phosphatidyltransferase synthesizes phosphatidylglycerophosphate (PGP). Sixth, phosphatidylglycerophosphatase and protein-tyrosine phosphatase dephosphorylates PGP to form phosphatidylglycerol (PG). Last, cardiolipin synthase catalyzes the synthesis of cardiolipin by transferring a phosphatidyl group from a second CDP-diacylglycerol to PG. It requires a divalent metal cation cofactor.

Proteins
Phosphatidate cytidylyltransferase (CdsA-RA, B6IDT4); BcDNA.GH07066 (mino, Q9Y137); 1-acyl-sn-glycerol-3-phosphate acyltransferase (Agpat1, Q9VYJ4); Glycerol-3-phosphate dehydrogenase [NAD(+)], cytoplasmic (Gpdh, Q9VML0); CDP-diacylglycerol--glycerol-3-phosphate 3-phosphatidyltransferase (PL D, Q9VE36); Phosphatidylglycerophosphatase and protein-tyrosine phosphatase 1 (PTPMT1, Q9VCI6); Probable cardiolipin synthase (CMP-forming) (CLS, Q9VBN4)

Metabolites
CDP-DG(14:1(9Z)/18:1(11Z)); CDP-DG(18:1(11Z)/22:1(13Z)); CL(14:1(9Z)/18:1(11Z)/18:1(11Z)/22:1(13Z)); Coenzyme A; Cytidine monophosphate; Cytidine triphosphate; Dihydroxyacetone phosphate; Glycerol 3-phosphate; Hydrogen Ion; LPA(14:1(9Z)/0:0); Myristoleoyl-CoA; NAD; NADH; PA(14:1(9Z)/18:1(11Z)); PG(14:1(9Z)/18:1(11Z)); PGP(14:1(9Z)/18:1(11Z)); Phosphate; Pyrophosphate; Water; cis-Vaccenoyl-CoA

Reactions
1. NADH + Dihydroxyacetone phosphate + Hydrogen Ion => NAD + Glycerol 3-phosphate; catalyst: Glycerol-3-phosphate dehydrogenase [NAD(+)], cytoplasmic (Gpdh)
2. Myristoleoyl-CoA + Glycerol 3-phosphate => Coenzyme A + LPA(14:1(9Z)/0:0); catalyst: BcDNA.GH07066 (mino)
3. LPA(14:1(9Z)/0:0) + cis-Vaccenoyl-CoA => Coenzyme A + PA(14:1(9Z)/18:1(11Z)); catalyst: 1-acyl-sn-glycerol-3-phosphate acyltransferase (Agpat1)
4. Transport: PA(14:1(9Z)/18:1(11Z)) [Mitochondrial Outer Membrane] => PA(14:1(9Z)/18:1(11Z)) [Mitochondrial Inner Membrane]
5. Cytidine triphosphate + PA(14:1(9Z)/18:1(11Z)) => CDP-DG(14:1(9Z)/18:1(11Z)) + Pyrophosphate; catalyst: Phosphatidate cytidylyltransferase (CdsA-RA); EC 2.7.7.41
6. CDP-DG(14:1(9Z)/18:1(11Z)) + Glycerol 3-phosphate => Cytidine monophosphate + PGP(14:1(9Z)/18:1(11Z)); catalyst: CDP-diacylglycerol--glycerol-3-phosphate 3-phosphatidyltransferase (PL D); EC 2.7.8.5
7. PGP(14:1(9Z)/18:1(11Z)) + Water => PG(14:1(9Z)/18:1(11Z)) + Phosphate; catalyst: Phosphatidylglycerophosphatase and protein-tyrosine phosphatase 1 (PTPMT1)
8. PG(14:1(9Z)/18:1(11Z)) + CDP-DG(18:1(11Z)/22:1(13Z)) => Cytidine monophosphate + CL(14:1(9Z)/18:1(11Z)/18:1(11Z)/22:1(13Z)); catalyst: Probable cardiolipin synthase (CMP-forming) (CLS)

Linked pathways
Glycolysis via Dihydroxyacetone phosphate

References
PMID 21676256, PMID 22409430, PMID 21985965, PMID 10731132, PMID 12537568, PMID 12537572